Galactose metabolism in an organism or community that the file does not name
Subsystem of SRR9205976.asm1 (Gibbons-Lab/2021_microbiome_course_data), a genome-scale metabolic model of an organism or community that the file does not name. It holds 4 reactions and 3 genes.
The model file names no subsystems; reactions are grouped by the subsystem or pathway that their identifiers have in BiGG, VMH, KEGG or MetaCyc, so a group may be only a fragment of its pathway.

1. CT6PT
   CTP + D-Tagatose 6-phosphate => CDP + H+ + D-Tagatose 1,6-biphosphate  (cytosol)
   Genes: k141_5_118

2. Aldose 1-epimerase (galactose), EC 5.1.3.3
   Beta D-Galactose => D-Galactose  (cytosol)
   Genes: k141_28_22

3. Raffinose galactohydrolase, EC 3.2.1.22
   H2O + Raffinose => D-Galactose + Sucrose  (cytosol)
   Genes: k141_38_233

4. UT6PT
   D-Tagatose 6-phosphate + UTP => H+ + D-Tagatose 1,6-biphosphate + UDP  (cytosol)
   Genes: k141_5_118